# 2-Oxocarboxylic acid metabolism - Streptococcus dysgalactiae subsp. equisimilis AC-2713
KEGG pathway sdc01210
Organism: Streptococcus dysgalactiae subsp. equisimilis AC-2713 (Prokaryotes > Bacteria > Bacilli > Streptococcus)
Genes are placed on KEGG's reference pathway by orthology. The organism may not use every step.
Class: Pathway map

## Reactions
* 3-Methyl-2-oxobutanoic acid <=> L-Valine. L-Valine + 2-Oxoglutarate <=> 3-Methyl-2-oxobutanoic acid + L-Glutamate (R01214, EC 2.6.1.42). Catalysed by branched-chain amino acid aminotransferase: bcaT (SDSE_1144).
* (S)-3-Methyl-2-oxopentanoic acid <=> L-Isoleucine. L-Isoleucine + 2-Oxoglutarate <=> (S)-3-Methyl-2-oxopentanoic acid + L-Glutamate (R02199, EC 2.6.1.42). Catalysed by branched-chain amino acid aminotransferase: bcaT.
* L-Aspartate => 4-Phospho-L-aspartate. ATP + L-Aspartate <=> ADP + 4-Phospho-L-aspartate (R00480, EC 2.7.2.4). Catalysed by aspartate kinase: lysC (SDSE_0330).
* 4-Phospho-L-aspartate => L-Aspartate 4-semialdehyde. L-Aspartate 4-semialdehyde + Orthophosphate + NADP+ <=> 4-Phospho-L-aspartate + NADPH + H+ (R02291, EC 1.2.1.11). Catalysed by aspartate-semialdehyde dehydrogenase: asd (SDSE_1057).
* 2-Oxoglutarate <=> L-Glutamate. L-Alanine + 2-Oxoglutarate <=> Pyruvate + L-Glutamate (R00258, EC 2.6.1.2). Catalysed by alanine-synthesizing transaminase: SDSE_1930.
* 2-Oxoglutarate => Succinyl-CoA. 2-Oxoglutarate + CoA + NAD+ <=> Succinyl-CoA + CO2 + NADH + H+ (R08549, EC 1.2.1.105). Catalysed by dihydrolipoyl dehydrogenase: lpdA (SDSE_1222).
* 2-Oxoadipate => Glutaryl-CoA. 2-Oxoadipate + CoA + NAD+ <=> Glutaryl-CoA + CO2 + NADH + H+ (R01933, EC 1.2.1.-). Catalysed by dihydrolipoyl dehydrogenase: lpdA.
* Pyruvate => Acetyl-CoA. Pyruvate + CoA + NAD+ <=> Acetyl-CoA + CO2 + NADH + H+ (R00209, EC 1.2.1.104). Catalysed by pyruvate dehydrogenase E1 component subunit alpha: acoA (SDSE_1226); pyruvate dehydrogenase E1 component subunit beta: acoB (SDSE_1225); dihydrolipoyl dehydrogenase: lpdA; pyruvate dehydrogenase E2 component (dihydrolipoyllysine-residue acetyltransferase): acoC (SDSE_1224).
* 3-Methyl-2-oxobutanoic acid => 2-Methylpropanoyl-CoA. 3-Methyl-2-oxobutanoic acid + CoA + NAD+ <=> 2-Methylpropanoyl-CoA + CO2 + NADH + H+ (R01210, EC 1.2.1.25). Catalysed by dihydrolipoyl dehydrogenase: lpdA.
* 2-Oxobutanoate <=> (S)-2-Aminobutanoate. (S)-2-Aminobutanoate + 2-Oxoglutarate <=> 2-Oxobutanoate + L-Glutamate (R10991, EC 2.6.1.42). Catalysed by branched-chain amino acid aminotransferase: bcaT.
* (S)-3-Methyl-2-oxopentanoic acid => (S)-2-Methylbutanoyl-CoA. (S)-3-Methyl-2-oxopentanoic acid + CoA + NAD+ <=> (S)-2-Methylbutanoyl-CoA + CO2 + NADH + H+ (R03171, EC 1.2.1.25). Catalysed by dihydrolipoyl dehydrogenase: lpdA.
* 4-Methyl-2-oxopentanoate <=> L-Leucine. L-Leucine + 2-Oxoglutarate <=> 4-Methyl-2-oxopentanoate + L-Glutamate (R01090, EC 2.6.1.42). Catalysed by branched-chain amino acid aminotransferase: bcaT.
* 4-Methyl-2-oxopentanoate => 3-Methylbutanoyl-CoA. 4-Methyl-2-oxopentanoate + CoA + NAD+ <=> 3-Methylbutanoyl-CoA + CO2 + NADH + H+ (R01651, EC 1.2.1.25). Catalysed by dihydrolipoyl dehydrogenase: lpdA.
* Links 2-Oxo-5-methylthiopentanoic acid and Homomethionine. 2-Oxo-5-methylthiopentanoic acid + L-Amino acid <=> Homomethionine + 2-Oxo acid (R08622, EC 2.6.1.-). Catalysed by branched-chain amino acid aminotransferase: bcaT.
* Links 2-Oxo-6-methylthiohexanoic acid and Dihomomethionine. 2-Oxo-6-methylthiohexanoic acid + L-Amino acid <=> Dihomomethionine + 2-Oxo acid (R08626, EC 2.6.1.-). Catalysed by branched-chain amino acid aminotransferase: bcaT.

## Modules complete in this genome
* Pyruvate oxidation, pyruvate => acetyl-CoA (M00307)
